# Ascorbate and aldarate metabolism - Salmonella enterica subsp. enterica serovar Gallinarum 287/91
KEGG pathway seg00053
Organism: Salmonella enterica subsp. enterica serovar Gallinarum 287/91 (Prokaryotes > Bacteria > Enterobacteria > Salmonella)
Derived from the reference map by orthology, which does not show that the pathway is active here.
Class: Metabolism > Carbohydrate metabolism

[Ascorbate degradation, ascorbate => D-xylulose-5P (module M00550, complete in this genome)]
Step 1: Ascorbate => L-Ascorbate 6-phosphate. Protein N(pi)-phospho-L-histidine + Ascorbate <=> Protein histidine + L-Ascorbate 6-phosphate (R07671, EC 2.7.1.194). Catalysed by ascorbate PTS system EIIA or EIIAB component: SG2373, ptxA (SG4227); ascorbate PTS system EIIB component: putative phosphotransferase enzyme II (SG0865), SG2372, sgaB (SG4226); ascorbate PTS system EIIC component: possible transport protein (SG0864), putative membrane protein (SG2371), sgaT (SG4225).
Step 2: L-Ascorbate 6-phosphate => 3-Dehydro-L-gulonate 6-phosphate. L-Ascorbate 6-phosphate + H2O <=> 3-Dehydro-L-gulonate 6-phosphate (R07677, EC 3.1.1.-). Catalysed by L-ascorbate 6-phosphate lactonase: yjfR (SG4224).
Step 3: 3-Dehydro-L-gulonate 6-phosphate => L-Xylulose 5-phosphate. 3-Dehydro-L-gulonate 6-phosphate + H+ <=> L-Xylulose 5-phosphate + CO2 (R07125, EC 4.1.1.85). Catalysed by 3-dehydro-L-gulonate-6-phosphate decarboxylase: sgaH (SG4228), sgbH (SG3755).
Step 4: L-Xylulose 5-phosphate => L-Ribulose 5-phosphate. L-Ribulose 5-phosphate <=> L-Xylulose 5-phosphate (R03244, EC 5.1.3.22). Catalysed by L-ribulose-5-phosphate 3-epimerase: sgaU (SG4229), sgbU (SG3754).
Step 5: L-Ribulose 5-phosphate <=> D-Xylulose 5-phosphate (R05850, EC 5.1.3.4). Catalysed by L-ribulose-5-phosphate 4-epimerase: sgaE (SG4230), sgbE (SG3753), araD (SG0102).

[Further reactions]
UDP-glucose => UDP-glucuronate. UDP-glucose + H2O + 2 NAD+ <=> UDP-glucuronate + 2 NADH + 2 H+ (R00286, EC 1.1.1.22). Catalysed by UDPglucose 6-dehydrogenase: udg (SG2110).
5-Dehydro-4-deoxy-D-glucarate <=> 2-Hydroxy-3-oxopropanoate + Pyruvate. 5-Dehydro-4-deoxy-D-glucarate <=> Pyruvate + 2-Hydroxy-3-oxopropanoate (R02754, EC 4.1.2.20). Catalysed by 2-dehydro-3-deoxyglucarate aldolase: garL (SG3145).
2-Hydroxy-3-oxopropanoate + Pyruvate <=> 2-Dehydro-3-deoxy-D-glucarate (R03277, EC 4.1.2.20). Catalysed by 2-dehydro-3-deoxyglucarate aldolase: garL.
3-Dehydro-L-gulonate <=> (4R,5S)-4,5,6-Trihydroxy-2,3-dioxohexanoate. 3-Dehydro-L-gulonate + NAD+ <=> (4R,5S)-4,5,6-Trihydroxy-2,3-dioxohexanoate + NADH + H+ (R02637, EC 1.1.1.130). Catalysed by 3-dehydro-L-gulonate 2-dehydrogenase: yiaK (SG3763).
3-Dehydro-L-gulonate <=> (4R,5S)-4,5,6-Trihydroxy-2,3-dioxohexanoate. 3-Dehydro-L-gulonate + NADP+ <=> (4R,5S)-4,5,6-Trihydroxy-2,3-dioxohexanoate + NADPH + H+ (R02639, EC 1.1.1.130). Catalysed by 3-dehydro-L-gulonate 2-dehydrogenase: yiaK.
D-Galactarate <=> 5-Dehydro-4-deoxy-D-glucarate. D-Galactarate <=> 5-Dehydro-4-deoxy-D-glucarate + H2O (R05608, EC 4.2.1.42). Catalysed by galactarate dehydratase: garD (SG3146); L-talarate/galactarate dehydratase: SG3734.

[Modules complete in this genome]
Ascorbate degradation, ascorbate => D-xylulose-5P (M00550)
